AGORA2 Salmonella enterica subsp enterica serovar Enteritidis str CVM 69 4941: Sulfur metabolism
Organism: Salmonella enterica subsp enterica serovar Enteritidis str CVM 69 4941
6 reactions and 8 genes.

1. Adenosine phosphosulfate reductase (Menaquinol) (APSRmq), EC 1.8.4.8
   Menaquinol 8 + Phosphoadenosine phosphosulfate -> 2 H+ + Menaquinone 8 + adenosine 3,5-bismonophosphate(4-) + Sulfite  (cytosol)
   Genes: 930768.3.4542_12.peg

2. sulfite reductase (NADPH2) (SULRi), EC 1.8.1.2
   5 H+ + 3 NADPH + Sulfite -> 3 H2O + Hydrogen sulfide + 3 NADP+  (cytosol)
   Genes: 930768.3.4543_14.peg or 930768.3.4544_15.peg

3. Thiosulfate Sulfurtransferase (THSFST), EC 2.8.1.1
   hydrogen cyanide + thiosulfate(2-) <-> H+ + Sulfite + thiocyanate  (cytosol)
   Genes: SEEE4941_RS35065

4. Sulfate adenyltransferase (SADT2), EC 2.7.7.4
   ATP + GTP + H2O + sulfate -> 5-adenylyl sulfate(2-) + GDP + phosphate + Diphosphate  (cytosol)
   Genes: SEEE4941_RS45235 and SEEE4941_RS45230

5. AMP,sulfite:thioredoxin-disulfide oxidoreductase(adenosine-5-phosphosulfate-forming) (PAAMOR), EC 1.8.4.10
   H2O + Phosphoadenosine phosphosulfate + Reduced thioredoxin -> AMP + 2 H+ + phosphate + Sulfite + Oxidized thioredoxin  (cytosol)
   Genes: SEEE4941_RS45290 and unknown gene

6. Thioredoxin reductase (EC 1.8.1.9) (TRDRr)
   H+ + NADPH + Oxidized thioredoxin <-> NADP+ + Reduced thioredoxin  (cytosol)
   Genes: SEEE4941_RS43085

Genes: 930768.3.4542_12.peg, SEEE4941_RS45290, SEEE4941_RS45235, SEEE4941_RS45230, 930768.3.4543_14.peg, 930768.3.4544_15.peg, SEEE4941_RS35065, SEEE4941_RS43085